A KEGG organism pathway
Organism: Methanothermobacter sp. KEPCO-1 (Prokaryotes > Archaea > Methanobacteriota > Methanothermobacter)
Derived from the reference map by orthology, which does not show that the pathway is active here.

Reactions
  1D-myo-Inositol 3-phosphate => myo-Inositol. 1D-myo-Inositol 3-phosphate + H2O <=> myo-Inositol + Orthophosphate (R01187, EC 3.1.3.25). Catalysed by myo-inositol-1(or 4)-monophosphatase: FVF72_07200.
  Inositol 1-phosphate => myo-Inositol. Inositol 1-phosphate + H2O <=> myo-Inositol + Orthophosphate (R01185, EC 3.1.3.25). Catalysed by myo-inositol-1(or 4)-monophosphatase: FVF72_07200.
  Glycerone phosphate => D-Glyceraldehyde 3-phosphate. D-Glyceraldehyde 3-phosphate <=> Glycerone phosphate (R01015, EC 5.3.1.1). Catalysed by triosephosphate isomerase (TIM): tpiA (FVF72_06385).
  myo-Inositol 4-phosphate => myo-Inositol. myo-Inositol 4-phosphate + H2O <=> myo-Inositol + Orthophosphate (R01186, EC 3.1.3.25). Catalysed by myo-inositol-1(or 4)-monophosphatase: FVF72_07200.
  D-Glucose 6-phosphate <=> 1D-myo-Inositol 3-phosphate (R07324, EC 5.5.1.4). Catalysed by myo-inositol-1-phosphate synthase: FVF72_06055.

Compounds on the reference map, across all species
Acetyl-CoA; D-Glucose 6-phosphate; Glycerone phosphate; D-Glyceraldehyde 3-phosphate; myo-Inositol; D-Glucuronate; 3-Oxopropanoate; D-Tagaturonate; 1,2-Diacyl-sn-glycerol; 2,4,6/3,5-Pentahydroxycyclohexanone; Inositol 1-phosphate; 1-Phosphatidyl-D-myo-inositol; Phytic acid; 1D-myo-Inositol 1,4-bisphosphate; 1D-myo-Inositol 1,3,4-trisphosphate; D-myo-Inositol 1,4,5-trisphosphate; 1D-myo-Inositol 1,3,4,5-tetrakisphosphate; 1-Phosphatidyl-1D-myo-inositol 4-phosphate; 1D-myo-Inositol 1,3,4,5,6-pentakisphosphate; myo-Inositol 4-phosphate; D-Bornesitol; L-Bornesitol; 1D-myo-Inositol 3-phosphate; D-myo-Inositol 1,3-bisphosphate; D-myo-Inositol 3,4-bisphosphate; 3D-3,5/4-Trihydroxycyclohexane-1,2-dione; 1D-myo-Inositol 1,3,4,6-tetrakisphosphate; 1D-myo-Inositol 3,4,5,6-tetrakisphosphate; 1-Phosphatidyl-1D-myo-inositol 3-phosphate; D-myo-Inositol 1,2,4,5,6-pentakisphosphate; Inositol 1,2,3,5,6-pentakisphosphate; 1-Phosphatidyl-D-myo-inositol 4,5-bisphosphate; Phosphatidylinositol-3,4,5-trisphosphate; scyllo-Inositol; 2-Deoxy-5-keto-D-gluconic acid; 2-Deoxy-5-keto-D-gluconic acid 6-phosphate; 1-Diphosinositol pentakisphosphate; 5-PP-InsP5; 1-Phosphatidyl-1D-myo-inositol 3,4-bisphosphate; 1D-myo-Inositol 1,4,5,6-tetrakisphosphate; 1-Phosphatidyl-1D-myo-inositol 3,5-bisphosphate; 1-Phosphatidyl-1D-myo-inositol 5-phosphate; 5-Deoxy-D-glucuronate; CDP-1L-myo-inositol; Bis(1L-myo-inositol)-3,1'-phosphate 1-phosphate; 1D-chiro-Inositol; 1-Keto-D-chiro-inositol; 1D-myo-Inositol 1,5-bis(diphosphate) 2,3,4,6-tetrakisphosphate; 3-Dehydro-scyllo-inosose; 5-Dehydro-L-gluconate

The pathway described above: Inositol phosphate metabolism - Methanothermobacter sp. KEPCO-1
KEGG pathway metk00562
Class: Metabolism > Carbohydrate metabolism

Related pathways
  Glycolysis / Gluconeogenesis; Citrate cycle (TCA cycle); Pentose and glucuronate interconversions; Glycerophospholipid metabolism
